Path2Models BMID000000142263: Glycolysis / Gluconeogenesis
Organism: Streptococcus pneumoniae (strain ST556)
41 reactions and 33 genes.
The model assigns no subsystems; reactions are grouped by the KEGG pathway of their KEGG reaction, so a group may be only a fragment of its pathway. Arrows are two-way because the pipeline did not curate directions.

1. D-fructose-1,6-bisphosphate D-glyceraldehyde-3-phosphate-lyase (glycerone-phosphate-forming), EC 4.1.2.13
   D-fructofuranose 1,6-bisphosphate(4-) <=> D-glyceraldehyde 3-phosphate + glycerone phosphate  (intracellular)
   Genes: MYY_0655

2. D-glyceraldehyde-3-phosphate:NAD+ oxidoreductase (phosphorylating), EC 1.2.1.12, 1.2.1.13, 1.2.1.59
   H(+) + NADH(2-) + 3-phosphonato-D-glyceroyl phosphate(4-) <=> D-glyceraldehyde 3-phosphate + NAD(+) + phosphate  (intracellular)
   Genes: MYY_1934

3. D-glyceraldehyde-3-phosphate aldose-ketose-isomerase, EC 5.3.1.1
   glycerone phosphate <=> D-glyceraldehyde 3-phosphate  (intracellular)
   Genes: MYY_1507

4. D-glyceraldehyde-3-phosphate:NADP+ oxidoreductase (phosphorylating), EC 1.2.1.13, 1.2.1.59
   H(+) + 3-phosphonato-D-glyceroyl phosphate(4-) + NADPH <=> NADP(+) + D-glyceraldehyde 3-phosphate + phosphate  (intracellular)
   Genes: MYY_1934

5. Ethanol:NADP+ oxidoreductase, EC 1.1.1.1, 1.1.1.184, 1.1.1.191, 1.1.1.2, 1.1.1.21, 1.1.1.215, 1.1.1.263, 1.1.1.265, 1.1.1.283, 1.1.1.71, 1.1.1.72, 1.1.1.79, 1.1.1.91
   H(+) + NADPH + acetaldehyde <=> ethanol + NADP(+)  (intracellular)
   Genes: MYY_0364 or MYY_1945

6. ethanol:NAD+ oxidoreductase, EC 1.1.1.1, 1.1.1.6, 1.1.1.71, 1.1.1.78
   H(+) + NADH(2-) + acetaldehyde <=> ethanol + NAD(+)  (intracellular)
   Genes: MYY_0364 or MYY_1945

7. ethanol:cytochrome c oxidoreductase, EC 1.1.2.8
   2 H(+) + 2 ferrocytochrome c + acetaldehyde <=> 2 ferricytochrome c + ethanol  (intracellular)
   Genes: MYY_0364 or MYY_1945

8. ethanol:cytochrome c oxidoreductase, EC 1.1.2.7
   2 H(+) + 2 a reduced cytochrome cL + acetaldehyde <=> ethanol + 2 Cytochrome cL  (intracellular)
   Genes: MYY_0364 or MYY_1945

9. (S)-Lactate:NAD+ oxidoreductase, EC 1.1.1.27
   H(+) + NADH(2-) + pyruvate <=> (S)-lactate + NAD(+)  (intracellular)
   Genes: MYY_1019

10. enzyme N6-(dihydrolipoyl)lysine:NAD+ oxidoreductase, EC 1.8.1.4
   H(+) + NADH(2-) + Enzyme N6-(lipoyl)lysine <=> dihydrolipoylprotein + NAD(+)  (intracellular)
   Genes: MYY_1189 or MYY_1190 or MYY_1191 or MYY_1192

11. acetyl-CoA:enzyme N6-(dihydrolipoyl)lysine S-acetyltransferase, EC 2.3.1.12
   dihydrolipoylprotein + acetyl-CoA(4-) <=> CoA + [Dihydrolipoyllysine-residue acetyltransferase] S-acetyldihydrolipoyllysine  (intracellular)
   Genes: MYY_1190 or MYY_1189 or MYY_1191 or MYY_1192

12. R03270, EC 1.2.4.1
   H(+) + [Dihydrolipoyllysine-residue acetyltransferase] S-acetyldihydrolipoyllysine + Thiamine diphosphate <=> 2-Hydroxyethyl-ThPP + Enzyme N6-(lipoyl)lysine  (intracellular)
   Genes: MYY_1191 or MYY_1192 or MYY_1189 or MYY_1190

13. pyruvate:thiamin diphosphate acetaldehydetransferase (decarboxylating), EC 1.2.4.1, 2.2.1.6, 4.1.1.1
   H(+) + H(+) + pyruvate + Thiamine diphosphate <=> CO(2) + 2-Hydroxyethyl-ThPP  (intracellular)
   Genes: MYY_1191 or MYY_1192 or MYY_0514 or MYY_0515 or MYY_1189 or MYY_1190

14. pyruvate:ferredoxin 2-oxidoreductase (CoA-acetylating), EC 1.2.7.-, 1.2.7.1
   H(+) + CO(2) + reduced ferredoxin + acetyl-CoA(4-) <=> CoA + oxidized ferredoxin + pyruvate  (intracellular)
   Genes: MYY_0333 or MYY_0529 or MYY_1189 or MYY_1190 or MYY_1191 or MYY_1192

15. ATP:pyruvate 2-O-phosphotransferase, EC 2.7.1.40
   pyruvate + ATP <=> H(+) + ADP + phosphoenolpyruvate  (intracellular)
   Genes: MYY_1300 or MYY_1883

16. 2-phospho-D-glycerate hydro-lyase (phosphoenolpyruvate-forming), EC 4.2.1.11
   H2O + phosphoenolpyruvate <=> 2-phospho-D-glycerate  (intracellular)
   Genes: MYY_1175

17. 2-Phospho-D-glycerate 2,3-phosphomutase, EC 5.4.2.1, 5.4.2.4
   3-phospho-D-glycerate <=> 2-phospho-D-glycerate  (intracellular)
   Genes: MYY_0320 or MYY_1221 or MYY_1580

18. ATP:oxaloacetate carboxy-lyase (transphosphorylating;phosphoenolpyruvate-forming), EC 4.1.1.49
   CO(2) + ADP + phosphoenolpyruvate <=> ATP + oxaloacetate  (intracellular)
   Genes: MYY_1115

19. GTP:oxaloacetate carboxy-lyase (adding GTP;phosphoenolpyruvate-forming), EC 4.1.1.32
   H(+) + oxaloacetate + GTP <=> CO(2) + GDP(2-) + phosphoenolpyruvate  (intracellular)
   Genes: MYY_1115

20. ITP:oxaloacetate carboxy-lyase (adding ITP; phosphoenolpyruvate-forming), EC 4.1.1.32, 4.1.1.49
   H(+) + CO(2) + phosphoenolpyruvate + IDP <=> ITP(3-) + oxaloacetate  (intracellular)
   Genes: MYY_1115

21. ATP:D-fructose-6-phosphate 1-phosphotransferase, EC 2.7.1.11
   H(+) + D-fructofuranose 1,6-bisphosphate(4-) + ADP <=> ATP + beta-D-fructofuranose 6-phosphate(2-)  (intracellular)
   Genes: MYY_1301

22. alpha-D-Glucose 6-phosphate ketol-isomerase, EC 5.3.1.9
   beta-D-fructofuranose 6-phosphate(2-) <=> alpha-D-glucose 6-phosphate(2-)  (intracellular)
   Genes: MYY_1989

23. Protein-N(pai)-phosphohistidine:sugar N(pai)-phosphotransferase, EC 2.7.1.69
   2 H(+) + alpha-D-glucose 6-phosphate(2-) + Protein histidine <=> D-glucopyranose + Protein N(pi)-phospho-L-histidine  (intracellular)
   Genes: MYY_0792 or MYY_1607

24. Protein-N(pai)-phosphohistidine:sugar N(pai)-phosphotransferase, EC 2.7.1.69
   2 H(+) + arbutin 6-phosphate + Protein histidine <=> hydroquinone O-beta-D-glucopyranoside + Protein N(pi)-phospho-L-histidine  (intracellular)
   Genes: MYY_0792

25. Protein-N(pai)-phosphohistidine:sugar N(pai)-phosphotransferase, EC 2.7.1.69
   2 H(+) + salicin-6-phosphate + Protein histidine <=> salicin + Protein N(pi)-phospho-L-histidine  (intracellular)
   Genes: MYY_0792

26. alpha-D-Glucose 1-phosphate 1,6-phosphomutase, EC 5.4.2.10, 5.4.2.2, 5.4.2.5, 5.4.2.6, 5.4.2.8
   alpha-D-glucose 6-phosphate(2-) <=> alpha-D-glucose 1-phosphate(2-)  (intracellular)
   Genes: MYY_1427

27. alpha-D-Glucose 6-phosphate ketol-isomerase, EC 5.1.3.15, 5.3.1.9
   alpha-D-glucose 6-phosphate(2-) <=> beta-D-glucose 6-phosphate(2-)  (intracellular)
   Genes: MYY_1989

28. D-glucose-6-phosphate aldose-ketose-isomerase, EC 5.3.1.9
   beta-D-fructofuranose 6-phosphate(2-) <=> beta-D-glucose 6-phosphate(2-)  (intracellular)
   Genes: MYY_1989

29. ATP:beta-D-glucose 6-phosphotransferase, EC 2.7.1.1, 2.7.1.2
   H(+) + beta-D-glucose 6-phosphate(2-) + ADP <=> beta-D-glucose + ATP  (intracellular)
   Genes: MYY_0713

30. D-glucose 1-epimerase, EC 5.1.3.3
   beta-D-glucose <=> alpha-D-glucose  (intracellular)
   Genes: MYY_0140

31. ATP:alpha-D-glucose 6-phosphotransferase, EC 2.7.1.1, 2.7.1.2
   H(+) + alpha-D-glucose 6-phosphate(2-) + ADP <=> ATP + alpha-D-glucose  (intracellular)
   Genes: MYY_0713

32. alpha-D-Glucose 6-phosphate phosphohydrolase, EC 3.1.3.9
   H2O + alpha-D-glucose 6-phosphate(2-) <=> phosphate + alpha-D-glucose  (intracellular)
   Genes: MYY_0713

33. Polyphosphate:D-glucose 6-phosphotransferase, EC 2.7.1.63
   an oligophosphate + alpha-D-glucose <=> an oligophosphate + alpha-D-glucose 6-phosphate(2-)  (intracellular)
   Genes: MYY_0713

34. Polyphosphate:D-glucose 6-phosphotransferase, EC 2.7.1.63
   beta-D-glucose + an oligophosphate <=> an oligophosphate + beta-D-glucose 6-phosphate(2-)  (intracellular)
   Genes: MYY_0713

35. Arbutin 6-phosphate glucohydrolase, EC 3.2.1.86
   H2O + arbutin 6-phosphate <=> hydroquinone + beta-D-glucose 6-phosphate(2-)  (intracellular)
   Genes: MYY_0346 or MYY_0387 or MYY_0632 or MYY_0771

36. Salicin 6-phosphate glucohydrolase, EC 3.2.1.86
   H2O + salicin-6-phosphate <=> salicyl alcohol + beta-D-glucose 6-phosphate(2-)  (intracellular)
   Genes: MYY_0346 or MYY_0387 or MYY_0632 or MYY_0771

37. ADP:D-glucose 6-phosphotransferase, EC 2.7.1.147
   H(+) + AMP + beta-D-glucose 6-phosphate(2-) <=> beta-D-glucose + ADP  (intracellular)
   Genes: MYY_0713

38. ADP:D-glucose 6-phosphotransferase, EC 2.7.1.147
   H(+) + AMP + alpha-D-glucose 6-phosphate(2-) <=> ADP + alpha-D-glucose  (intracellular)
   Genes: MYY_0713

39. D-Fructose-1,6-bisphosphate 1-phosphohydrolase, EC 3.1.3.11
   H2O + D-fructofuranose 1,6-bisphosphate(4-) <=> beta-D-fructofuranose 6-phosphate(2-) + phosphate  (intracellular)
   Genes: MYY_1301

40. ADP:D-fructose-6-phosphate 1-phosphotransferase, EC 2.7.1.146
   H(+) + AMP + D-fructofuranose 1,6-bisphosphate(4-) <=> ADP + beta-D-fructofuranose 6-phosphate(2-)  (intracellular)
   Genes: MYY_1301

41. ATP:3-phospho-D-glycerate 1-phosphotransferase, EC 2.7.2.3
   3-phosphonato-D-glyceroyl phosphate(4-) + ADP <=> 3-phospho-D-glycerate + ATP  (intracellular)
   Genes: MYY_0565